One subsystem of Bordetella_SEED_model (YongNie-PKU/GSMM-models), a genome-scale metabolic model of an organism or community that the file does not name: 4 reactions and 2 genes.
The model file names no subsystems; reactions are grouped by the subsystem or pathway that their identifiers have in BiGG, VMH, KEGG or MetaCyc, so a group may be only a fragment of its pathway.

1. S-adenosyl-L-methionine:(S)-coclaurine-N-methyltransferase, EC 2.1.1.115, 2.1.1.140
   S-Adenosyl-L-methionine + (S)-Coclaurine ⇌ S-Adenosyl-homocysteine + H+ + (S)-N-Methylcoclaurine  (cytosol_0)
   Genes: ASC65873.1

2. (S)-Tetrahydrocolumbamine:oxigen oxidoreductase, EC 1.3.3.8
   2 O2 + H+ + Isocorypalmine ⇌ 2 H2O2 + Columbamine  (cytosol_0)
   Genes: ASC63745.1

3. tetrahydropalmatine:oxygen oxidoreductase, EC 1.3.3.8
   2 O2 + H+ + Tetrahydropalmatine ⇌ 2 H2O2 + Palmatine  (cytosol_0)
   Genes: ASC63745.1

4. (S)-Tetrahydroberberine:oxigen oxidoreductase, EC 1.3.3.8
   2 O2 + H+ + (S)-Canadine ⇌ 2 H2O2 + Berberine  (cytosol_0)
   Genes: ASC63745.1

Subsystem: Isoquinoline alkaloid biosynthesis